Cardiolipin Biosynthesis CL(18:0/22:6(4Z,7Z,10Z,13Z,16Z,19Z)/14:0/20:4(5Z,8Z,11Z,14Z)) (SMP0651513)

Organism: Rattus norvegicus
Category: Metabolite Pathway / Metabolic
Propagated by homology from S

Description:
Cardiolipin (CL) is an important component of the inner mitochondrial membrane where it constitutes about 20% of the total lipid composition. It is essential for the optimal function of numerous enzymes that are involved in mitochondrial energy metabolism (Wikipedia). Cardiolipin biosynthesis occurs mainly in the mitochondria, but there also exists an alternative synthesis route for CDP-diacylglycerol that takes place in the endoplasmic reticulum. This second route may supplement this pathway. All membrane-localized enzymes are coloured dark green in the image. First, dihydroxyacetone phosphate (or glycerone phosphate) from glycolysis is used by the cytosolic enzyme glycerol-3-phosphate dehydrogenase [NAD(+)] to synthesize sn-glycerol 3-phosphate. Second, the mitochondrial outer membrane enzyme glycerol-3-phosphate acyltransferase esterifies an acyl-group to the sn-1 position of sn-glycerol 3-phosphate to form 1-acyl-sn-glycerol 3-phosphate (lysophosphatidic acid or LPA). Third, the enzyme 1-acyl-sn-glycerol-3-phosphate acyltransferase converts LPA into phosphatidic acid (PA or 1,2-diacyl-sn-glycerol 3-phosphate) by esterifying an acyl-group to the sn-2 position of the glycerol backbone. PA is then transferred to the inner mitochondrial membrane to continue cardiolipin synthesis. Fourth, magnesium-dependent phosphatidate cytidylyltransferase catalyzes the conversion of PA into CDP-diacylglycerol. Fifth, CDP-diacylglycerol--glycerol-3-phosphate 3-phosphatidyltransferase synthesizes phosphatidylglycerophosphate (PGP). Sixth, phosphatidylglycerophosphatase and protein-tyrosine phosphatase dephosphorylates PGP to form phosphatidylglycerol (PG). Last, cardiolipin synthase catalyzes the synthesis of cardiolipin by transferring a phosphatidyl group from a second CDP-diacylglycerol to PG. It requires a divalent metal cation cofactor.

References:
PMID 15057822, PMID 22673903, PMID 15489334, PMID 15632090